One subsystem of AGORA2 Escherichia coli UTI89 UPEC, a genome-scale metabolic model of Escherichia coli UTI89 UPEC, version 2.01: 30 reactions and 26 genes.

1. 3-deoxy-D-manno-octulosonic-acid 8-phosphate synthease, reversible, EC 2.5.1.55
   D-Arabinose 5-phosphate + H2O + Phosphoenolpyruvate <-> 3-Deoxy-D-manno-octulosonate 8-phosphate + phosphate  (cytosol)
   Genes: 364106.8.peg.1463

2. 3-deoxy-manno-octulosonate-8-phosphatase, EC 3.1.3.45
   H2O + 3-Deoxy-D-manno-octulosonate 8-phosphate -> 3-Deoxy-D-manno-2-octulosonate + phosphate  (cytosol)
   Genes: 364106.8.peg.3590

3. 3-deoxy-manno-octulosonate cytidylyltransferase, EC 2.7.7.38
   CTP + 3-Deoxy-D-manno-2-octulosonate -> CMP-3-deoxy-D-manno-octulosonate + Diphosphate  (cytosol)
   Genes: 364106.8.peg.1065

4. 3-deoxy-D-manno-octulosonic acid transferase, EC 2.4.99.13
   CMP-3-deoxy-D-manno-octulosonate + KDO-lipid IV(A) <-> CMP + H+ + KDO(2)-lipid IV(A)  (cytosol)
   Genes: 364106.8.peg.4084

5. Endotoxin Synthesis (lauroyl transferase), EC 2.3.1.-
   Dodecanoyl-ACP (n-C12:0ACP) + KDO(2)-lipid IV(A) -> acyl carrier protein + KDO(2)-lipid IV(A) with laurate  (cytosol)
   Genes: 364106.8.peg.2723

6. Endotoxin Synthesis (myristoyl transferase), EC 2.3.1.-
   KDO(2)-lipid IV(A) with laurate + Myristoyl-ACP (n-C14:0ACP) -> acyl carrier protein + KDO(2)-lipid (A)  (cytosol)
   Genes: 364106.8.peg.1255 or 364106.8.peg.2094

7. heptosyltransferase I (LPS core synthesis), EC 2.4.1.-
   ADP-L-glycero-D-manno-heptose + KDO(2)-lipid (A) -> ADP + H+ + heptosyl-kdo2-lipidA  (cytosol)
   Genes: 364106.8.peg.4074

8. heptosyltransferase II (LPS core synthesis), EC 2.4.1.-
   ADP-L-glycero-D-manno-heptose + heptosyl-kdo2-lipidA -> ADP + H+ + heptosyl-heptosyl-kdo2-lipidA  (cytosol)
   Genes: 364106.8.peg.4073

9. LPS heptose kinase I (LPS core synthesis), EC 2.7.1.166
   ATP + heptosyl-heptosyl-kdo2-lipidA -> ADP + H+ + phospho-heptosyl-heptosyl-kdo2-lipidA  (cytosol)
   Genes: 364106.8.peg.4081

10. heptosyltransferase III (LPS core synthesis), EC 2.4.1.-
   ADP-L-glycero-D-manno-heptose + phospho-heptosyl-heptosyl-kdo2-lipidA -> ADP + H+ + heptosyl-phospho-heptosyl-heptosyl-kdo2-lipidA  (cytosol)
   Genes: 364106.8.peg.4083

11. LPS heptose kinase II (LPS core synthesis), EC 2.7.1.167
   ATP + heptosyl-phospho-heptosyl-heptosyl-kdo2-lipidA -> ADP + H+ + phospho-heptosyl-phospho-heptosyl-heptosyl-kdo2-lipidA  (cytosol)
   Genes: 364106.8.peg.4078

12. 3-deoxy-D-manno-octulosonic acid transferase III (LPS core biosynthesis), EC 2.4.99.12
   CMP-3-deoxy-D-manno-octulosonate + phospho-heptosyl-phospho-heptosyl-heptosyl-kdo2-lipidA -> CMP + H+ + kdo-phospho-heptosyl-phospho-heptosyl-heptosyl-kdo2-lipidA  (cytosol)

13. rhamnosyltransferase I (LPS core biosynthesis), EC 2.4.1.-
   dTDP-L-rhamnose + kdo-phospho-heptosyl-phospho-heptosyl-heptosyl-kdo2-lipidA -> dTDP + H+ + inner core oligosaccharide lipid A (E coli)  (cytosol)

14. glucosyltransferase I (LPS core synthesis), EC 2.4.1.-
   inner core oligosaccharide lipid A (E coli) + UDPglucose -> glucosyl-inner core oligosaccharide lipid A + H+ + UDP  (cytosol)
   Genes: 364106.8.peg.4082

15. galactosyltransferase I (LPS core synthesis), EC 2.4.1.-
   glucosyl-inner core oligosaccharide lipid A + UDPglucose -> galactosyl-glucosyl-inner core oligosaccharide lipid A + H+ + UDP  (cytosol)

16. glucosyltransferase II (LPS core synthesis), EC 2.4.1.-
   galactosyl-glucosyl-inner core oligosaccharide lipid A + UDPglucose -> glucosyl-galactosyl-glucosyl-inner core oligosaccharide lipid A + H+ + UDP  (cytosol)
   Genes: 364106.8.peg.4080

17. glucosyltransferase III (LPS core synthesis), EC 2.4.1.-
   glucosyl-galactosyl-glucosyl-inner core oligosaccharide lipid A + UDPglucose -> glucosyl-glucosyl-galactosyl-glucosyl-inner core oligosaccharide lipid A + H+ + UDP  (cytosol)
   Genes: 364106.8.peg.4077

18. heptosyltransferase IV (LPS core synthesis), EC 2.4.1.56
   ADP-L-glycero-D-manno-heptose + glucosyl-glucosyl-galactosyl-glucosyl-inner core oligosaccharide lipid A -> ADP + core oligosaccharide lipid A + H+  (cytosol)

19. 3-deoxy-D-manno-octulosonic acid transferase, EC 2.4.99.12
   CMP-3-deoxy-D-manno-octulosonate + 2,3,23-Tetrakis(beta-hydroxymyristoyl)-D-glucosaminyl-1,6-beta-D-glucosamine 1,4-bisphosphate -> CMP + H+ + KDO-lipid IV(A)  (cytosol)
   Genes: 364106.8.peg.4084

20. sedoheptulose 7-phosphate isomerase (reversible), EC 5.3.1.-
   Sedoheptulose 7-phosphate <-> D-Glycero-D-manno-heptose 7-phosphate  (cytosol)
   Genes: 364106.8.peg.3543 or 364106.8.peg.380

21. D-glycero-D-manno-heptose 7-phosphate kinase, EC 2.7.1.167, 2.7.7.70
   ATP + D-Glycero-D-manno-heptose 7-phosphate -> ADP + D-Glycero-D-manno-heptose 1,7-bisphosphate + H+  (cytosol)
   Genes: 364106.8.peg.3455

22. D-glycero-D-manno-heptose 1,7-bisphosphate phosphatase, EC 3.1.3.82, 3.1.3.83
   D-Glycero-D-manno-heptose 1,7-bisphosphate + H2O -> D-Glycero-D-manno-heptose 1-phosphate + phosphate  (cytosol)
   Genes: 364106.8.peg.343

23. D-glycero-D-manno-hepose 1-phosphate adenyltransferase, EC 2.7.1.167, 2.7.7.70
   ATP + D-Glycero-D-manno-heptose 1-phosphate + H+ -> ADP-D-glycero-D-manno-heptose + Diphosphate  (cytosol)
   Genes: 364106.8.peg.3455

24. ADP-D-glycero-D-manno-heptose epimerase, EC 5.1.3.20
   ADP-D-glycero-D-manno-heptose -> ADP-L-glycero-D-manno-heptose  (cytosol)
   Genes: 364106.8.peg.4072

25. dTDP-4-dehydrorhamnose reductase, reversible, EC 1.1.1.133
   dTDP-4-dehydro-6-deoxy-L-mannose(2-) + H+ + NADPH <-> dTDP-L-rhamnose + NADP+  (cytosol)
   Genes: 364106.8.peg.2339

26. UDP-3-O-acetylglucosamine deacetylase, EC 3.5.1.108
   H2O + UDP-3-O-(3-hydroxytetradecanoyl)-N-acetylglucosamine -> Acetate + UDP-3-O-(3-hydroxytetradecanoyl)-D-glucosamine  (cytosol)
   Genes: 364106.8.peg.235

27. UDP-3-O-(3-hydroxymyristoyl)glucosamine acyltransferase, EC 2.3.1.191
   (R)-3-Hydroxytetradecanoyl-[acyl-carrier protein] + UDP-3-O-(3-hydroxytetradecanoyl)-D-glucosamine -> acyl carrier protein + H+ + UDP-2,3-bis(3-hydroxytetradecanoyl)glucosamine  (cytosol)
   Genes: 364106.8.peg.321

28. Lipid A disaccaride synthase, EC 2.4.1.182
   2,3-Bis(3-hydroxytetradecanoyl)-beta-D-glucosaminyl 1-phosphate + UDP-2,3-bis(3-hydroxytetradecanoyl)glucosamine -> H+ + Lipid A Disaccharide + UDP  (cytosol)
   Genes: 364106.8.peg.324

29. Tetraacyldisaccharide 4kinase, EC 2.7.1.130
   ATP + Lipid A Disaccharide -> ADP + H+ + 2,3,23-Tetrakis(beta-hydroxymyristoyl)-D-glucosaminyl-1,6-beta-D-glucosamine 1,4-bisphosphate  (cytosol)
   Genes: 364106.8.peg.1062

30. UDP-sugar hydrolase, EC 3.6.1.45
   H2O + UDP-2,3-bis(3-hydroxytetradecanoyl)glucosamine -> 2 H+ + 2,3-Bis(3-hydroxytetradecanoyl)-beta-D-glucosaminyl 1-phosphate + UMP  (cytosol)
   Genes: 364106.8.peg.659

Genes: 364106.8.peg.4072, 364106.8.peg.4084, 364106.8.peg.2723, 364106.8.peg.1255, 364106.8.peg.2094, 364106.8.peg.4082, 364106.8.peg.4080, 364106.8.peg.4077, 364106.8.peg.3455, 364106.8.peg.343, 364106.8.peg.4081, 364106.8.peg.4078, 364106.8.peg.4074, 364106.8.peg.4073, 364106.8.peg.4083, 364106.8.peg.1065, 364106.8.peg.3590, 364106.8.peg.1463, 364106.8.peg.324, 364106.8.peg.3543, 364106.8.peg.380, 364106.8.peg.2339, 364106.8.peg.1062, 364106.8.peg.321, 364106.8.peg.235, 364106.8.peg.659

Subsystem: Lipopolysaccharide biosynthesis